Murein Recycling in an organism or community that the file does not name
Subsystem of M_xanthus_model_V3_hdca (BondonMickael/M_xanthus-E_coli-Predation), a genome-scale metabolic model of an organism or community that the file does not name. It holds 8 reactions and 5 genes.
The model file names no subsystems; reactions are grouped by the subsystem or pathway that their identifiers have in BiGG, VMH, KEGG or MetaCyc, so a group may be only a fragment of its pathway.

- H2O + two disacharide linked murein units, tetrapeptide corsslinked tetrapeptide (A2pm->D-ala) (middle of chain) <-> two linked disacharide tetrapeptide murein units (uncrosslinked, middle of chain) in the cytosol. murein D,D-endopeptidase (murein4px4p) (periplasm), encoded by MXAN_1070 and MXAN_3130.
- N-Acetyl-D-glucosamine(anhydrous)N-Acetylmuramyl-tripeptide + H2O <-> L-alanine-D-glutamate-meso-2,6-diaminoheptanedioate + N-Acetyl-D-glucosamine(anhydrous)N-Acetylmuramic acid in the cytosol. N-Acetyl-D-glucosamine(anhydrous)N-Acetylmuramyl-tripeptide amidase, encoded by MXAN_2003.
- 1,6-anhydrous-N-Acetylmuramyl-tripeptide + H2O <-> L-alanine-D-glutamate-meso-2,6-diaminoheptanedioate + 1,6-anhydrous-N-Acetylmuramate in the cytosol. anhydrous-N-Acetylmuramyl-tripeptide amidase, encoded by MXAN_2003.
- 1,6-anhydrous-N-Acetylmuramyl-tetrapeptide + H2O <-> L-alanine-D-glutamate-meso-2,6-diaminoheptanedioate-D-alanine + 1,6-anhydrous-N-Acetylmuramate in the cytosol. anhydrous-N-Acetylmuramyl-tetrapeptide amidase, encoded by MXAN_2003.
- L-alanine-D-glutamate-meso-2,6-diaminoheptanedioate-D-alanine + ATP + UDP-MurNAc -> ADP + H+ + Phosphate + UDP-N-acetylmuramoyl-L-alanyl-D-gamma-glutamyl-meso-2,6-diaminopimelate-D-alanine in the cytosol. UDP-N-acetylmuramate:L-alanyl-gamma-D-glutamyl-meso-diaminopimelate-D-alanine ligase, encoded by MXAN_1912.
- H2O + UDP-N-acetylmuramoyl-L-alanyl-D-gamma-glutamyl-meso-2,6-diaminopimelate-D-alanine <-> D-Alanine + UDP-N-acetylmuramoyl-L-alanyl-D-gamma-glutamyl-meso-2-6-diaminopimelate in the cytosol. UDP-N-acetylmuramoyl-L-alanyl-D-gamma-glutamyl-meso-2,6-diaminopimelate-D-alanine L,D-carboxypeptidase, encoded by MXAN_1910.
- N-Acetyl-D-glucosamine(anhydrous)N-Acetylmuramyl-tetrapeptide + H2O <-> L-alanine-D-glutamate-meso-2,6-diaminoheptanedioate-D-alanine + N-Acetyl-D-glucosamine(anhydrous)N-Acetylmuramic acid in the cytosol. N-Acetyl-D-glucosamine(anhydrous)N-Acetylmuramyl-tetrapeptide amidase, encoded by MXAN_2003.
- H2O + three disacharide linked murein units (tetrapeptide crosslinked tetrapeptide (A2pm->D-ala) & tetrapeptide corsslinked tetrapeptide (A2pm->D-ala)) (middle of chain) <-> three disacharide linked murein units (tetrapeptide crosslinked tetrapeptide (A2pm->D-ala), one uncrosslinked tetrapaptide) (middle of chain) in the cytosol. murein D,D-endopeptidase (murein4px4px4p) (periplasm), encoded by MXAN_1070 and MXAN_3130.